One subsystem of bin_155 (David-Lee86/min-com-choc), a genome-scale metabolic model of an organism or community that the file does not name: 5 reactions and 10 genes.

1. N6-(L-1,3-Dicarboxypropyl)-L-lysine:NADP+ oxidoreductase
   L-lysine + 2-oxoglutarate + NADPH + H+ -> L-saccharopine + H2O + NADP+  (cytosol)

2. N6-(L-1,3-Dicarboxypropyl)-L-lysine:NAD+ oxidoreductase
   L-saccharopine + H2O + NAD+ -> L-glutamate + (S)-2-amino-6-oxohexanoate + NADH + H+  (cytosol)

3. L-aminoadipate-semialdehyde dehydrogenase
   (S)-2-amino-6-oxohexanoate + NAD(P)+ + H2O -> L-2-aminoadipate + NAD(P)H + 2 H+  (cytosol)
   Genes: (bin_155_contig157_9504_9650_-) or (bin_155_contig157_9821_10093_-) or (bin_155_contig157_12857_13432_-) or (bin_155_contig157_10549_10782_-) or (bin_155_contig157_10851_11129_-) or (bin_155_contig157_11189_11491_-) or (bin_155_contig157_11454_12785_-)

4. L-2-Aminoadipate:2-oxoglutarate aminotransferase
   L-2-aminoadipate + 2-oxoglutarate <-> L-glutamate + 2-oxoadipate  (cytosol)
   Genes: (bin_155_contig588_3548_3721_-) or (bin_155_contig588_2611_2895_-) or (bin_155_contig588_3308_3466_-)

5. 2-Oxoadipate:lipoamde 2-oxidoreductase(decarboxylating and
   2-oxoadipate + NAD+ + coenzyme A -> CO2 + NADH + glutaryl-CoA  (cytosol)

Genes: bin_155_contig588_3548_3721_-, bin_155_contig588_2611_2895_-, bin_155_contig588_3308_3466_-, bin_155_contig157_9504_9650_-, bin_155_contig157_9821_10093_-, bin_155_contig157_12857_13432_-, bin_155_contig157_10549_10782_-, bin_155_contig157_10851_11129_-, bin_155_contig157_11189_11491_-, bin_155_contig157_11454_12785_-

Subsystem: L-lysine degradation XI (mammalian)